PWY-8017-2 in an organism or community that the file does not name
Subsystem of filtered-Reactions.tbl (DriesClose/Validation-PaRMMoSaHN), a genome-scale metabolic model of an organism or community that the file does not name. It holds 5 reactions and 4 genes.

- 2-Oxoglutarate + L-Tryptophan <-> L-Glutamate + Indolepyruvate in the cytosol. L-Tryptophan:2-oxoglutarate aminotransferase (EC 2.6.1.1, 2.6.1.57, 2.6.1.27), encoded by BCPNCO_02110 or BCPNCO_09390 or BCPNCO_12185.
- 2-Oxoglutarate + 5-Hydroxy-L-tryptophan <-> L-Glutamate + 5-Hydroxyindolepyruvate in the cytosol. 5-Hydroxy-L-tryptophan:2-oxoglutarate aminotransferase (EC 2.6.1.1, 2.6.1.57, 2.6.1.27), encoded by BCPNCO_02110 or BCPNCO_09390 or BCPNCO_12185.
- ETF-Reduced + (E)-Cinnamate -> H+ + ETF-Oxidized + Phenylpropanoate in the cytosol. 3-(aryl)acrylate reductase (EC 1.3.8.15), encoded by BCPNCO_13900.
- ETF-Reduced + (2E)-3-(1H-indol-3-yl)prop-2-enoate -> H+ + ETF-Oxidized + 3-(1H-indol-3-yl)propanoate in the cytosol. 3-(aryl)acrylate reductase (EC 1.3.8.15), encoded by BCPNCO_13900.
- ETF-Reduced + 4-Coumarate -> H+ + ETF-Oxidized + Phloretate in the cytosol. 3-(aryl)acrylate reductase (EC 1.3.8.15), encoded by BCPNCO_13900.

Genes: BCPNCO_02110, BCPNCO_09390, BCPNCO_12185, BCPNCO_13900